One subsystem of Model Exported from COBRA Toolbox (emilpaulitz/PCM), a genome-scale metabolic model of an organism or community that the file does not name: 30 reactions and 51 genes.

- (2S)-2-[5-amino-1-(5-O-phosphonato-beta-D-ribosyl)imidazole-4-carboxamido]succinate -> Fumarate + 5-amino-1-(5-phospho-D-ribosyl)imidazole-4-carboxamide in the chloroplast. 1-(5'-phosphoribosyl)-5-amino-4-(N-succinocarboxamide)-imidazole AMP-lyase (EC 4.3.2.2), encoded by LOC112287035.
- Adenosine 5-triphosphate + dAMP <-> Adenosine 5-diphosphate + dADP in the chloroplast. ATP:dAMP phosphotransferase (EC 2.7.4.3), encoded by LOC112278464 or LOC112283256.
- Adenosine 5-triphosphate + Adenosine 5-monophosphate <-> 2 Adenosine 5-diphosphate in the chloroplast. ATP:AMP phosphotransferase (EC 2.7.4.3), encoded by LOC112278464 or LOC112283256.
- Adenosine 5-triphosphate + H+, proton + NDP <-> Adenosine 5-diphosphate + Nucleoside triphosphate in the chloroplast. ATP:nucleoside-diphosphate phosphotransferase (EC 2.7.4.6), encoded by LOC112289340 or LOC112290442 or lcl_NC_037268.1_prot_XP_024398553.1_1052.
- Adenosine 5-triphosphate + H+, proton + IDP <-> Adenosine 5-diphosphate + ITP in the chloroplast. ATP:IDP phosphotransferase (EC 2.7.4.6), encoded by LOC112289340 or LOC112290442 or lcl_NC_037268.1_prot_XP_024398553.1_1052.
- Adenosine 5-triphosphate + H+, proton + dIDP <-> Adenosine 5-diphosphate + dITP in the chloroplast. ATP:dIDP phosphotransferase (EC 2.7.4.6), encoded by LOC112289340 or LOC112290442 or lcl_NC_037268.1_prot_XP_024398553.1_1052.
- Adenosine 5-triphosphate + GMP <-> Adenosine 5-diphosphate + Guanosine diphosphate + 2 H+, proton in the chloroplast. ATP:GMP phosphotransferase (EC 2.7.4.8), no gene assigned. Imported from aragem model, gpr from Uniprot
- Adenosine 5-triphosphate + H+, proton + dGDP -> Adenosine 5-diphosphate + dGTP in the chloroplast. ATP:dGDP phosphotransferase (EC 2.7.4.6), encoded by LOC112289340 or LOC112290442 or lcl_NC_037268.1_prot_XP_024398553.1_1052.
- alpha-D-Ribose 1-phosphate <-> 2 H+, proton + D-Ribose 5-phosphate in the chloroplast. D-Ribose 1,5-phosphomutase (EC 5.4.2.2), encoded by LOC112286951 or LOC112292642.
- H2O, water + Nicotinamide adenine dinucleotide + H+, proton + Inosine 5-Monophosphate <-> Nicotinamide adenine dinucleotide - reduced + Xanthosine 5'-phosphate in the chloroplast. IMP:NAD+ oxidoreductase (EC 1.1.1.205), no gene assigned. Evidence and GPR from Uniprot or BRENDA
- Adenosine 5-triphosphate + Ammonia + Xanthosine 5'-phosphate -> Diphosphate, Pyrophosphate + Adenosine 5-monophosphate + 2 H+, proton + GMP in the chloroplast. xanthosine-5'-phosphate:ammonia ligase (AMP-forming) (EC 6.3.5.2), no gene assigned. Evidence and GPR from Uniprot or BRENDA
- H2O, water + Adenosine 5-monophosphate + H+, proton -> Ammonia + Inosine 5-Monophosphate in the chloroplast. AMP aminohydrolase (EC 3.5.4.17, 3.5.4.6), encoded by Potri.006G102000 or Potri.016G119300 or Potri.010G034800. Evidence and GPR from Uniprot or BRENDA
- H2O, water + Inosine 5-Monophosphate <-> 5-Formamidoimidazole-4-carboxamide ribotide in the chloroplast. IMP 1,2-hydrolase (decyclizing) (EC 3.5.4.10), encoded by LOC112281346 or LOC112289726.
- Guanosine triphosphate + Aspartate + Inosine 5-Monophosphate -> Orthophosphate + Guanosine diphosphate + 2 H+, proton + adenylo-succinate in the chloroplast. IMP_L-Aspartate ligase (EC 6.3.4.4), encoded by LOC112286657. KEGG R01135.
- H2O, water + H+, proton + Adenosine -> Ammonia + Inosine in the chloroplast. adenosine aminohydrolase (EC 3.5.4.4), encoded by Potri.011G000100. Evidence and GPR from Uniprot or BRENDA
- Orthophosphate + 2 H+, proton + Inosine -> alpha-D-Ribose 1-phosphate + Hypoxanthine in the chloroplast. inosine:phosphate alpha-D-ribosyltransferase (EC 2.4.2.1), encoded by Potri.001G272700 or Potri.015G038800 or Potri.006G095000 or Potri.005G239900 or Potri.003G126800 or Potri.012G047600 or Potri.001G464400 or Potri.002G167800 or Potri.016G107300 or Potri.009G040200 or Potri.001G104600 or Potri.003G125400 or Potri.016G109300 or Potri.001G272800 or Potri.001G106100 or Potri.011G162500 or Potri.016G033200 or Potri.001G246900 or Potri.009G067200 or Potri.014G094900 or Potri.002G021800 or Potri.009G067100 or Potri.006G035400. Evidence and GPR from Uniprot or BRENDA
- Orthophosphate + 2 H+, proton + Adenosine <-> Adenine + alpha-D-Ribose 1-phosphate in the chloroplast. adenosine:phosphate alpha-D-ribosyltransferase (EC 2.4.2.1), encoded by Potri.001G272700 or Potri.015G038800 or Potri.006G095000 or Potri.005G239900 or Potri.003G126800 or Potri.012G047600 or Potri.001G464400 or Potri.002G167800 or Potri.016G107300 or Potri.009G040200 or Potri.001G104600 or Potri.003G125400 or Potri.016G109300 or Potri.001G272800 or Potri.001G106100 or Potri.011G162500 or Potri.016G033200 or Potri.001G246900 or Potri.009G067200 or Potri.014G094900 or Potri.002G021800 or Potri.009G067100 or Potri.006G035400. Evidence and GPR from Uniprot or BRENDA
- H2O, water + Inosine -> D-Ribose + Hypoxanthine in the chloroplast. inosine ribohydrolase (EC 3.2.2.1, 3.2.2.2), encoded by Potri.007G144600 or Potri.013G028500 or Potri.010G027000 or Potri.008G197400 or Potri.008G197500. Evidence and GPR from Uniprot or BRENDA
- H2O, water + 2 H+, proton + (S)-Ureidoglycolate -> CO2, carbon dioxide + 2 Ammonia + Glyoxylate in the chloroplast. (S)-ureidoglycolate amidohydrolase (decarboxylating) (EC 3.5.1.116), encoded by Potri.010G076100. Evidence and GPR from Uniprot or BRENDA
- Orthophosphate + 2 H+, proton + Guanosine -> alpha-D-Ribose 1-phosphate + Guanine in the chloroplast. guanosine:phosphate alpha-D-ribosyltransferase (EC 2.4.2.1, 2.4.2.15), encoded by Potri.001G272700 or Potri.015G038800 or Potri.006G095000 or Potri.005G239900 or Potri.003G126800 or Potri.012G047600 or Potri.001G464400 or Potri.002G167800 or Potri.016G107300 or Potri.009G040200 or Potri.001G104600 or Potri.003G125400 or Potri.016G109300 or Potri.001G272800 or Potri.001G106100 or Potri.011G162500 or Potri.016G033200 or Potri.001G246900 or Potri.009G067200 or Potri.014G094900 or Potri.002G021800 or Potri.009G067100 or Potri.006G035400. Evidence and GPR from Uniprot or BRENDA
- H2O, water + H+, proton + Allantoate -> CO2, carbon dioxide + Ammonia + (S)-Ureidoglycine in the chloroplast. allantoate amidinohydrolase (decarboxylating) (EC 3.5.3.9), encoded by Potri.001G160100. Evidence and GPR from Uniprot or BRENDA
- H2O, water + H+, proton + (S)-Ureidoglycine -> Ammonia + (S)-Ureidoglycolate in the chloroplast. ureidoglycine aminohydrolase; (EC 3.5.3.26), encoded by Potri.001G150800 or Potri.003G083600. Evidence and GPR from Uniprot or BRENDA
- Adenosine 5-triphosphate + H+, proton + Guanosine -> Adenosine 5-diphosphate + GMP in the chloroplast. ATP:guanosine 5'-phosphotransferase (EC 2.7.1.73), no gene assigned. Evidence and GPR from Uniprot or BRENDA
- adenylo-succinate -> Adenosine 5-monophosphate + Fumarate in the chloroplast. N6-(1,2-dicarboxyethyl)AMP AMP-lyase (fumarate-forming) (EC 4.3.2.2), encoded by LOC112287035.
- Adenosine 5-triphosphate + Guanosine diphosphate -> Adenosine 5-diphosphate + Guanosine triphosphate in the chloroplast. ATP:GDP phosphotransferase (EC 2.7.4.6), encoded by LOC112289340 or LOC112290442 or lcl_NC_037268.1_prot_XP_024398553.1_1052.
- Diphosphate, Pyrophosphate + Glutamate + 5-phospho-beta-D-ribosylaminium <-> H2O, water + Glutamine + 5-Phosphoribosyl 1-pyrophosphate in the chloroplast. 5-phosphoribosylamine:diphosphate phospho-alpha-D-ribosyltransferase (glutamate-amidating) (EC 2.4.2.14), encoded by LOC112280272 or LOC112280287.
- H2O, water + Adenosine 5-triphosphate -> Diphosphate, Pyrophosphate + Adenosine 5-monophosphate + H+, proton in the chloroplast. ATP pyrophosphohydrolase, no gene assigned.
- H2O, water + (S)-Allantoin -> Allantoate in the chloroplast. (S)-allantoin amidohydrolase (EC 3.5.2.5), encoded by Potri.004G041800 or Potri.011G051100. Evidence and GPR from Uniprot or BRENDA
- H2O, water + Allantoate -> Urea + (S)-Ureidoglycolate in the chloroplast. allantoate amidinohydrolase (EC 3.5.3.4), no gene assigned. Evidence and GPR from Uniprot or BRENDA
- Adenosine 5-triphosphate + dADP -> Adenosine 5-diphosphate + dATP in the chloroplast. ATP:dADP phosphotransferase (EC 2.7.4.6), encoded by LOC112289340 or LOC112290442 or lcl_NC_037268.1_prot_XP_024398553.1_1052.

Genes: LOC112278464, LOC112283256, LOC112289340, LOC112290442, lcl_NC_037268.1_prot_XP_024398553.1_1052, LOC112280272, LOC112280287, LOC112287035, LOC112281346, LOC112289726, LOC112286657, LOC112286951, LOC112292642, Potri.011G000100, Potri.010G076100, Potri.004G041800, Potri.011G051100, Potri.001G272700, Potri.015G038800, Potri.006G095000, Potri.005G239900, Potri.003G126800, Potri.012G047600, Potri.001G464400, Potri.002G167800, Potri.016G107300, Potri.009G040200, Potri.001G104600, Potri.003G125400, Potri.016G109300, Potri.001G272800, Potri.001G106100, Potri.011G162500, Potri.016G033200, Potri.001G246900, Potri.009G067200, Potri.014G094900, Potri.002G021800, Potri.009G067100, Potri.006G035400, Potri.001G160100, Potri.006G102000, Potri.016G119300, Potri.010G034800, Potri.001G150800, Potri.003G083600, Potri.007G144600, Potri.013G028500, Potri.010G027000, Potri.008G197400, Potri.008G197500

Subsystem: Purine metabolism